One subsystem of Model Exported from COBRA Toolbox (hongzhonglu/yeast_GEM_multi_omics_analysis), a genome-scale metabolic model of Saccharomyces cerevisiae S288C: 15 reactions and 4 genes.

1. acetyl-CoA C-acetyltransferase
   2 acetyl-CoA <=> acetoacetyl-CoA + CoA  (cytoplasm)
   Genes: ERG10 [YPL028W]

2. acetyl-CoA C-acetyltransferase
   2 acetyl-CoA <=> acetoacetyl-CoA + CoA  (cytoplasm)
   Genes: ERG10 [YPL028W]

3. acyl-CoA oxidase (hexadecanoyl-CoA)
   oxygen + palmitoyl-CoA => hexadec-2-enoyl-CoA + hydrogen peroxide  (cytoplasm)
   Genes: POX1 [YGL205W]

4. 2-enoyl-CoA hydratase (3-hydroxyhexadecanoyl-CoA)
   H2O + hexadec-2-enoyl-CoA => (S)-3-hydroxypalmitoyl-CoA  (cytoplasm)
   Genes: FOX2 [YKR009C]

5. 3-hydroxyacyl-CoA dehydrogenase (3-oxohexadecanoyl-CoA)
   (S)-3-hydroxypalmitoyl-CoA + NAD => 3-oxopalmitoyl-CoA + H+ + NADH  (cytoplasm)
   Genes: FOX2 [YKR009C]

6. acetyl-CoA C-acyltransferase (myristoyl-CoA)
   3-oxopalmitoyl-CoA + CoA => acetyl-CoA + myristoyl-CoA  (cytoplasm)
   Genes: POT1 [YIL160C]

7. acyl-CoA oxidase (tetradecanoyl-CoA)
   myristoyl-CoA + oxygen => hydrogen peroxide + trans-tetradec-2-enoyl-CoA  (cytoplasm)
   Genes: POX1 [YGL205W]

8. 2-enoyl-CoA hydratase (3-hydroxytetradecanoyl-CoA)
   H2O + trans-tetradec-2-enoyl-CoA => (S)-3-hydroxytetradecanoyl-CoA  (cytoplasm)
   Genes: FOX2 [YKR009C]

9. 3-hydroxyacyl-CoA dehydrogenase (3-oxotetradecanoyl-CoA)
   (S)-3-hydroxytetradecanoyl-CoA + NAD => 3-oxotetradecanoyl-CoA + H+ + NADH  (cytoplasm)
   Genes: FOX2 [YKR009C]

10. acetyl-CoA C-acyltransferase (lauroyl-CoA)
   3-oxotetradecanoyl-CoA + CoA => acetyl-CoA + lauroyl-CoA  (cytoplasm)
   Genes: POT1 [YIL160C]

11. acyl-CoA oxidase (dodecanoyl-CoA)
   lauroyl-CoA + oxygen => hydrogen peroxide + trans-dodec-2-enoyl-CoA  (cytoplasm)
   Genes: POX1 [YGL205W]

12. 2-enoyl-CoA hydratase (3-hydroxydodecanoyl-CoA)
   H2O + trans-dodec-2-enoyl-CoA => (R)-3-hydroxylauroyl-CoA  (cytoplasm)
   Genes: FOX2 [YKR009C]

13. 3-hydroxyacyl-CoA dehydrogenase (3-oxododecanoyl-CoA)
   (R)-3-hydroxylauroyl-CoA + NAD => 3-oxolauroyl-CoA + H+ + NADH  (cytoplasm)
   Genes: FOX2 [YKR009C]

14. acetyl-CoA C-acyltransferase (decanoyl-CoA)
   3-oxolauroyl-CoA + CoA => acetyl-CoA + decanoyl-CoA  (cytoplasm)
   Genes: POT1 [YIL160C]

15. acyl-CoA oxidase (decanoyl-CoA)
   decanoyl-CoA + oxygen => hydrogen peroxide + trans-dec-2-enoyl-CoA  (cytoplasm)
   Genes: POX1 [YGL205W]

Subsystem: Fatty acid degradation